Pathway: Amino sugar and nucleotide sugar metabolism - Clostridium tetani E88
KEGG pathway ctc00520
Organism: Clostridium tetani E88 (Prokaryotes > Bacteria > Clostridia > Clostridium)
The steps and any description are KEGG's general ones. This genome's genes are matched to them by orthology.
Class: Metabolism > Glycan biosynthesis and metabolism

UDP-MurNAc biosynthesis, Fru-6P => UDP-MurNAc (module M00995, complete in this genome)
1) D-Fructose 6-phosphate => D-Glucosamine 6-phosphate. L-Glutamine + D-Fructose 6-phosphate <=> L-Glutamate + D-Glucosamine 6-phosphate (R00768, EC 2.6.1.16). Catalysed by glutamine---fructose-6-phosphate transaminase (isomerizing): CTC_02543.
2) D-Glucosamine 6-phosphate <=> alpha-D-Glucosamine 1-phosphate. alpha-D-Glucosamine 1-phosphate <=> D-Glucosamine 6-phosphate (R02060, EC 5.4.2.10). Catalysed by phosphoglucosamine mutase: CTC_02544.
3) alpha-D-Glucosamine 1-phosphate => N-Acetyl-alpha-D-glucosamine 1-phosphate. Acetyl-CoA + alpha-D-Glucosamine 1-phosphate <=> CoA + N-Acetyl-alpha-D-glucosamine 1-phosphate (R05332, EC 2.3.1.157). Catalysed by bifunctional UDP-N-acetylglucosamine pyrophosphorylase / glucosamine-1-phosphate N-acetyltransferase: CTC_00187.
4) N-Acetyl-alpha-D-glucosamine 1-phosphate => UDP-N-acetyl-alpha-D-glucosamine. UTP + N-Acetyl-alpha-D-glucosamine 1-phosphate <=> Diphosphate + UDP-N-acetyl-alpha-D-glucosamine (R00416, EC 2.7.7.23). Catalysed by bifunctional UDP-N-acetylglucosamine pyrophosphorylase / glucosamine-1-phosphate N-acetyltransferase: CTC_00187.
5) UDP-N-acetyl-alpha-D-glucosamine => UDP-N-acetyl-3-(1-carboxyvinyl)-D-glucosamine. Phosphoenolpyruvate + UDP-N-acetyl-alpha-D-glucosamine <=> UDP-N-acetyl-3-(1-carboxyvinyl)-D-glucosamine + Orthophosphate (R00660, EC 2.5.1.7). Catalysed by UDP-N-acetylglucosamine 1-carboxyvinyltransferase: CTC_00169, CTC_00314.
6) UDP-N-acetyl-3-(1-carboxyvinyl)-D-glucosamine => UDP-N-acetylmuramate. UDP-N-acetylmuramate + NAD+ <=> UDP-N-acetyl-3-(1-carboxyvinyl)-D-glucosamine + NADH + H+ (R03191, EC 1.3.1.98). Catalysed by UDP-N-acetylmuramate dehydrogenase: CTC_02496. Alternatively: UDP-N-acetylmuramate + NADP+ <=> UDP-N-acetyl-3-(1-carboxyvinyl)-D-glucosamine + NADPH + H+ (R03192, EC 1.3.1.98). Catalysed by UDP-N-acetylmuramate dehydrogenase: CTC_02496.

UDP-Glc biosynthesis, Glc => UDP-Glc (module M00549, complete in this genome)
1) alpha-D-Glucose => alpha-D-Glucose 6-phosphate. ATP + alpha-D-Glucose <=> ADP + alpha-D-Glucose 6-phosphate (R01786, EC 2.7.1.2). Catalysed by glucokinase: CTC_00230.
2) alpha-D-Glucose 6-phosphate <=> D-Glucose 1-phosphate. D-Glucose 1-phosphate <=> alpha-D-Glucose 6-phosphate (R00959, EC 5.4.2.2). Catalysed by phosphoglucomutase: CTC_00779; phosphomannomutase / phosphoglucomutase: CTC_00454.
3) D-Glucose 1-phosphate <=> UDP-glucose. UTP + D-Glucose 1-phosphate <=> Diphosphate + UDP-glucose (R00289, EC 2.7.7.9). Catalysed by UTP--glucose-1-phosphate uridylyltransferase: CTC_02269.

GDP-Man biosynthesis, Fru-6P => GDP-Man (module M01000, complete in this genome)
1) D-Fructose 6-phosphate <=> D-Mannose 6-phosphate. D-Mannose 6-phosphate <=> D-Fructose 6-phosphate (R00772, EC 5.3.1.8). Catalysed by mannose-6-phosphate isomerase: CTC_00339.
2) D-Mannose 6-phosphate <=> D-Mannose 1-phosphate (R01818, EC 5.4.2.8). Catalysed by phosphomannomutase / phosphoglucomutase: CTC_00454.
3) D-Mannose 1-phosphate <=> GDP-mannose. GTP + D-Mannose 1-phosphate <=> Diphosphate + GDP-mannose (R00885, EC 2.7.7.13). Catalysed by mannose-1-phosphate guanylyltransferase: CTC_00265.

UDP-Gal biosynthesis, Gal => UDP-Gal (module M00554, complete in this genome)
1) alpha-D-Galactose => alpha-D-Galactose 1-phosphate. ATP + alpha-D-Galactose <=> ADP + alpha-D-Galactose 1-phosphate (R01092, EC 2.7.1.6). Catalysed by galactokinase: CTC_00865.
2) alpha-D-Galactose 1-phosphate <=> UDP-alpha-D-galactose. UDP-glucose + alpha-D-Galactose 1-phosphate <=> D-Glucose 1-phosphate + UDP-alpha-D-galactose (R00955, EC 2.7.7.12). Catalysed by UDPglucose--hexose-1-phosphate uridylyltransferase: CTC_00864.

Further reactions
* UDP-glucose <=> UDP-alpha-D-galactose (R00291, EC 5.1.3.2). Catalysed by UDP-glucose 4-epimerase: galE (CTC_00866), CTC_01708.
* D-Glucosamine 6-phosphate => D-Fructose 6-phosphate. D-Glucosamine 6-phosphate + H2O <=> D-Fructose 6-phosphate + Ammonia (R00765, EC 3.5.99.6). Catalysed by glucosamine-6-phosphate deaminase: CTC_02631.
* UDP-N-acetyl-alpha-D-glucosamine <=> UDP-N-acetyl-D-mannosamine (R00420, EC 5.1.3.14). Catalysed by UDP-N-acetylglucosamine 2-epimerase (non-hydrolysing): CTC_00311.
* Chitobiose => N-Acetyl-D-glucosamine. Chitobiose + H2O <=> 2 N-Acetyl-D-glucosamine (R00022, EC 3.2.1.52). Catalysed by beta-N-acetylhexosaminidase: CTC_02158.
* alpha-D-Glucose 6-phosphate <=> beta-D-Fructose 6-phosphate (R02740, EC 5.3.1.9). Catalysed by glucose-6-phosphate isomerase: CTC_02404.
* alpha-D-Glucose 6-phosphate <=> D-Fructose 6-phosphate (R13199, EC 5.3.1.9). Catalysed by glucose-6-phosphate isomerase: CTC_02404.
* D-Glucose => alpha-D-Glucose 6-phosphate. Protein N(pi)-phospho-L-histidine + D-Glucose <=> Protein histidine + alpha-D-Glucose 6-phosphate (R02738, EC 2.7.1.199). Catalysed by glucose PTS system EIICBA or EIICB component: CTC_00278.

Other genes on the map
* CTC_02265: UDP-glucose 6-dehydrogenase [K13015; EC 1.1.1.136]
* CTC_02264: lipopolysaccharide biosynthesis protein [K13020; EC 1.1.1.335]
* CTC_01638: pleiotropic regulatory protein [K13017; EC 2.6.1.98]
* CTC_01712: UDP-N-acetylglucosamine 4,6-dehydratase [K15894; EC 4.2.1.115]
* CTC_01707: putative perosamine synthetase [K13010; EC 2.6.1.102]

Modules complete in this genome
* UDP-Glc biosynthesis, Glc => UDP-Glc (M00549)
* UDP-Gal biosynthesis, Gal => UDP-Gal (M00554)
* UDP-GlcNAc biosynthesis, prokaryotes, Fru-6P => UDP-GlcNAc (M00909)
* UDP-MurNAc biosynthesis, Fru-6P => UDP-MurNAc (M00995)
* GDP-Man biosynthesis, Fru-6P => GDP-Man (M01000)
